One subsystem of SRR9220809.asm1 (Gibbons-Lab/2021_microbiome_course_data), a genome-scale metabolic model of an organism or community that the file does not name: 3 reactions and 4 genes.
The model file names no subsystems; reactions are grouped by the subsystem or pathway that their identifiers have in BiGG, VMH, KEGG or MetaCyc, so a group may be only a fragment of its pathway.

- ATP + Glycine + 5-Phospho-beta-D-ribosylamine <-> ADP + N1-(5-Phospho-D-ribosyl)glycinamide + H+ + Phosphate in the cytosol. Phosphoribosylamine---glycine ligase (EC 6.3.4.13), encoded by k141_35_484.
- ATP + 2-(Formamido)-N1-(5-phospho-D-ribosyl)acetamidine -> ADP + 5-amino-1-(5-phospho-D-ribosyl)imidazole + Phosphate + H+ in the cytosol. Phosphoribosylformylglycinamidine cyclo-ligase (EC 6.3.3.1), encoded by k141_35_483.
- 5-amino-1-(5-phospho-D-ribosyl)imidazole + ATP + CO2 + H2O -> 5-amino-1-(5-phospho-D-ribosyl)imidazole-4-carboxylate + ADP + 2 H+ + Phosphate in the cytosol. Phosphoribosylaminoimidazole carboxylase  ATP dependent, encoded by k141_35_493 and k141_35_494.

Genes: k141_35_493, k141_35_494, k141_35_484, k141_35_483

Subsystem: Purine metabolism (De novo)